A KEGG organism pathway
Organism: Nostoc sp. PCC 7107 (Prokaryotes > Bacteria > Cyanobacteriota > Nostoc)
Genes are placed on KEGG's reference pathway by orthology. The organism may not use every step.

## Reaction sequence 1
Step 1: Glycerone phosphate <=> D-Glyceraldehyde 3-phosphate. D-Glyceraldehyde 3-phosphate <=> Glycerone phosphate (R01015, EC 5.3.1.1). Catalysed by triosephosphate isomerase (TIM): Nos7107_2488.
Step 2: D-Glyceraldehyde 3-phosphate <=> 3-Phospho-D-glyceroyl phosphate. D-Glyceraldehyde 3-phosphate + Orthophosphate + NAD+ <=> 3-Phospho-D-glyceroyl phosphate + NADH + H+ (R01061, EC 1.2.1.12, 1.2.1.59). Catalysed by glyceraldehyde 3-phosphate dehydrogenase (phosphorylating): Nos7107_4442; glyceraldehyde-3-phosphate dehydrogenase (NAD(P)+) (phosphorylating): Nos7107_2266. Alternatively: D-Glyceraldehyde 3-phosphate + Orthophosphate + NADP+ <=> 3-Phospho-D-glyceroyl phosphate + NADPH + H+ (R01063, EC 1.2.1.59). Catalysed by glyceraldehyde-3-phosphate dehydrogenase (NAD(P)+) (phosphorylating): Nos7107_2266.
Step 3: 3-Phospho-D-glyceroyl phosphate <=> 3-Phospho-D-glycerate. ATP + 3-Phospho-D-glycerate <=> ADP + 3-Phospho-D-glyceroyl phosphate (R01512, EC 2.7.2.3). Catalysed by phosphoglycerate kinase: Nos7107_0110.
Step 4: 3-Phospho-D-glycerate <=> 2-Phospho-D-glycerate. 2-Phospho-D-glycerate <=> 3-Phospho-D-glycerate (R01518, EC 5.4.2.12). Catalysed by 2,3-bisphosphoglycerate-independent phosphoglycerate mutase: Nos7107_2580.
Step 5: 2-Phospho-D-glycerate <=> Phosphoenolpyruvate. 2-Phospho-D-glycerate <=> Phosphoenolpyruvate + H2O (R00658, EC 4.2.1.11). Catalysed by enolase 1/2/3: Nos7107_0450.
Step 6: Phosphoenolpyruvate => Pyruvate. ATP + Pyruvate <=> ADP + Phosphoenolpyruvate (R00200, EC 2.7.1.40). Catalysed by pyruvate kinase: Nos7107_2668, Nos7107_4443.

## Reaction sequence 2
Step 1: Pyruvate + Thiamin diphosphate => 2-(alpha-Hydroxyethyl)thiamine diphosphate. Pyruvate + Thiamin diphosphate <=> 2-(alpha-Hydroxyethyl)thiamine diphosphate + CO2 (R00014, EC 1.2.4.1). Catalysed by pyruvate dehydrogenase E1 component subunit alpha: Nos7107_0253; pyruvate dehydrogenase E1 component subunit beta: Nos7107_1520.
Step 2: 2-(alpha-Hydroxyethyl)thiamine diphosphate + Enzyme N6-(lipoyl)lysine <=> [Dihydrolipoyllysine-residue acetyltransferase] S-acetyldihydrolipoyllysine + Thiamin diphosphate (R03270, EC 1.2.4.1). Catalysed by pyruvate dehydrogenase E1 component subunit alpha: Nos7107_0253; pyruvate dehydrogenase E1 component subunit beta: Nos7107_1520.
Step 3: [Dihydrolipoyllysine-residue acetyltransferase] S-acetyldihydrolipoyllysine <=> Acetyl-CoA + Enzyme N6-(dihydrolipoyl)lysine. Acetyl-CoA + Enzyme N6-(dihydrolipoyl)lysine <=> CoA + [Dihydrolipoyllysine-residue acetyltransferase] S-acetyldihydrolipoyllysine (R02569, EC 2.3.1.12). Catalysed by pyruvate dehydrogenase E2 component (dihydrolipoyllysine-residue acetyltransferase): Nos7107_0265.
* Alternative to steps 1-3: Pyruvate => Acetyl-CoA. Pyruvate + CoA + NAD+ <=> Acetyl-CoA + CO2 + NADH + H+ (R00209, EC 1.2.1.104). Catalysed by pyruvate dehydrogenase E1 component subunit alpha: Nos7107_0253; pyruvate dehydrogenase E1 component subunit beta: Nos7107_1520; dihydrolipoyl dehydrogenase: Nos7107_0171; pyruvate dehydrogenase E2 component (dihydrolipoyllysine-residue acetyltransferase): Nos7107_0265. Alternatively: 2 Reduced ferredoxin + Acetyl-CoA + CO2 + 2 H+ <=> 2 Oxidized ferredoxin + Pyruvate + CoA (R01196, EC 1.2.7.1). Catalysed by pyruvate-ferredoxin/flavodoxin oxidoreductase: Nos7107_3571. Alternatively: Pyruvate + CoA + Oxidized flavodoxin <=> Acetyl-CoA + CO2 + Reduced flavodoxin (R10866, EC 1.2.8.1). Catalysed by pyruvate-ferredoxin/flavodoxin oxidoreductase: Nos7107_3571.
Step 4: Enzyme N6-(dihydrolipoyl)lysine <=> Enzyme N6-(lipoyl)lysine. Enzyme N6-(dihydrolipoyl)lysine + NAD+ <=> Enzyme N6-(lipoyl)lysine + NADH + H+ (R07618, EC 1.8.1.4). Catalysed by dihydrolipoyl dehydrogenase: Nos7107_0171.

## Reaction sequence 3 (genes listed for only part of it)
Step 1: alpha-D-Glucose => alpha-D-Glucose 6-phosphate. ATP + alpha-D-Glucose <=> ADP + alpha-D-Glucose 6-phosphate (R01786, EC 2.7.1.2). Catalysed by glucokinase: Nos7107_0535; glucokinase: Nos7107_0626, Nos7107_1587. Alternatively: Polyphosphate + alpha-D-Glucose <=> Polyphosphate + alpha-D-Glucose 6-phosphate (R02189, EC 2.7.1.63). Catalysed by polyphosphate glucokinase: Nos7107_0394.
Step 2: alpha-D-Glucose 6-phosphate <=> D-Fructose 6-phosphate (R13199, EC 5.3.1.9). Catalysed by glucose-6-phosphate isomerase: Nos7107_0923.
Step 3: D-Fructose 6-phosphate => D-Fructose 1,6-bisphosphate. Reaction R00756 or R05805. No gene is listed for this step.
Step 4: D-Fructose 1,6-bisphosphate <=> Glycerone phosphate + D-Glyceraldehyde 3-phosphate (R01068, EC 4.1.2.13). Catalysed by fructose-bisphosphate aldolase, class II: Nos7107_0250; fructose-bisphosphate aldolase, class I: Nos7107_0708.
Step 5: Glycerone phosphate <=> D-Glyceraldehyde 3-phosphate. Reaction R01015 (Nos7107_2488), as in step 1 of reaction sequence 1.
Step 6: D-Glyceraldehyde 3-phosphate <=> 3-Phospho-D-glyceroyl phosphate. Reaction R01061 (Nos7107_4442, Nos7107_2266), as in step 2 of reaction sequence 1. Alternatively: Reaction R01063 (Nos7107_2266), as in step 2 of reaction sequence 1.
Step 7: 3-Phospho-D-glyceroyl phosphate <=> 3-Phospho-D-glycerate. Reaction R01512 (Nos7107_0110), as in step 3 of reaction sequence 1.
Step 8: 3-Phospho-D-glycerate <=> 2-Phospho-D-glycerate. Reaction R01518 (Nos7107_2580), as in step 4 of reaction sequence 1.
Step 9: 2-Phospho-D-glycerate <=> Phosphoenolpyruvate. Reaction R00658 (Nos7107_0450), as in step 5 of reaction sequence 1.
Step 10: Phosphoenolpyruvate => Pyruvate. Reaction R00200 (Nos7107_2668, Nos7107_4443), as in step 6 of reaction sequence 1.

## Further reactions
* D-Fructose 1,6-bisphosphate => D-Fructose 6-phosphate. D-Fructose 1,6-bisphosphate + H2O <=> D-Fructose 6-phosphate + Orthophosphate (R00762, EC 3.1.3.11). Catalysed by fructose-1,6-bisphosphatase I: Nos7107_2755; fructose-1,6-bisphosphatase II / sedoheptulose-1,7-bisphosphatase: Nos7107_0929.
* beta-D-Glucose => beta-D-Glucose 6-phosphate. ATP + beta-D-Glucose <=> ADP + beta-D-Glucose 6-phosphate (R01600, EC 2.7.1.2). Catalysed by glucokinase: Nos7107_0535; glucokinase: Nos7107_0626, Nos7107_1587.
* beta-D-Glucose => beta-D-Glucose 6-phosphate. Polyphosphate + beta-D-Glucose <=> Polyphosphate + beta-D-Glucose 6-phosphate (R02187, EC 2.7.1.63). Catalysed by polyphosphate glucokinase: Nos7107_0394.
* alpha-D-Glucose 6-phosphate <=> beta-D-Glucose 6-phosphate (R02739, EC 5.3.1.9). Catalysed by glucose-6-phosphate isomerase: Nos7107_0923.
* alpha-D-Glucose 6-phosphate <=> beta-D-Fructose 6-phosphate (R02740, EC 5.3.1.9). Catalysed by glucose-6-phosphate isomerase: Nos7107_0923.
* Pyruvate <=> Phosphoenolpyruvate. ATP + Pyruvate + H2O <=> AMP + Phosphoenolpyruvate + Orthophosphate (R00199, EC 2.7.9.2). Catalysed by pyruvate, water dikinase: Nos7107_0324, Nos7107_3595, Nos7107_5194.
* Acetate => Acetyl-CoA. ATP + Acetate + CoA <=> AMP + Diphosphate + Acetyl-CoA (R00235, EC 6.2.1.1). Catalysed by acetyl-CoA synthetase: Nos7107_2311.
* Acetaldehyde <=> Acetate. Acetaldehyde + NAD+ + H2O <=> Acetate + NADH + H+ (R00710, EC 1.2.1.3). Catalysed by aldehyde dehydrogenase (NAD+): Nos7107_2939.
* Ethanol <=> Acetaldehyde. Ethanol + NADP+ <=> Acetaldehyde + NADPH + H+ (R00746, EC 1.1.1.2). Catalysed by alcohol/geraniol dehydrogenase (NADP+): Nos7107_4857.
* Ethanol <=> Acetaldehyde. Ethanol + NAD+ <=> Acetaldehyde + NADH + H+ (R00754, EC 1.1.1.1). Catalysed by S-(hydroxymethyl)glutathione dehydrogenase / alcohol dehydrogenase: Nos7107_0605.

Name of this pathway: Glycolysis / Gluconeogenesis - Nostoc sp. PCC 7107
KEGG pathway nos00010
Class: Metabolism > Carbohydrate metabolism

Glycolysis is the process of converting glucose into pyruvate and generating small amounts of ATP (energy) and NADH (reducing power). It is a central pathway that produces important precursor metabolites: six-carbon compounds of glucose-6P and fructose-6P and three-carbon compounds of glycerone-P, glyceraldehyde-3P, glycerate-3P, phosphoenolpyruvate, and pyruvate. Acetyl-CoA, another important precursor metabolite, is produced by oxidative decarboxylation of pyruvate. When the enzyme genes of this pathway are examined in completely sequenced genomes, the reaction steps of three-carbon compounds from glycerone-P to pyruvate form a conserved core module, which is found in almost all organisms and which sometimes contains operon structures in bacterial genomes. Gluconeogenesis is a synthesis pathway of glucose from noncarbohydrate precursors. It is essentially a reversal of glycolysis with minor variations of alternative paths.

## Modules complete in this genome
* Glycolysis, core module involving three-carbon compounds (M00002)
* Pyruvate oxidation, pyruvate => acetyl-CoA (M00307)
